Nitrogen metabolism in Kitasatospora setae (strain ATCC 33774 / DSM 43861 / JCM 3304 / KCC A-0304 / NBRC 14216 / KM-6054)
Subsystem of Path2Models BMID000000141454, a genome-scale metabolic model of Kitasatospora setae (strain ATCC 33774 / DSM 43861 / JCM 3304 / KCC A-0304 / NBRC 14216 / KM-6054). It holds 16 reactions and 40 genes.
The model assigns no subsystems; reactions are grouped by the KEGG pathway of their KEGG reaction, so a group may be only a fragment of its pathway. Arrows are two-way because the pipeline did not curate directions.

reaction | equation | compartment | EC | gene rule | PMID
L-Glutamate:ammonia ligase (ADP-forming) | H(+) + L-glutamine zwitterion + ADP + phosphate ⇌ NH4(+) + ATP + L-glutamate | intracellular | 6.3.1.2 | KSE_04110 or KSE_22320 or KSE_23450 or KSE_56110 or KSE_56570 or KSE_45910 or MetaCyc_GJFD_402_MONOMER or MetaCyc_GJFD_2218_MONOMER or MetaCyc_GJFD_2328_MONOMER or MetaCyc_GJFD_5623_MONOMER or MetaCyc_GJFD_5669_MONOMER | -
L-Glutamate:NADP+ oxidoreductase (transaminating) | H(+) + 2-oxoglutarate + L-glutamine zwitterion + NADPH ⇌ NADP(+) + 2 L-glutamate | intracellular | 1.4.1.13 | KSE_20420 or KSE_20430 or KSE_03840 or KSE_28940 or KSE_08110 or KSE_08920 or KSE_41230 or KSE_47080 or MetaCyc_GJFD_2029_MONOMER or MetaCyc_GJFD_2030_MONOMER or MetaCyc_GJFD_2098_MONOMER | -
L-glutamate:NAD+ oxidoreductase (transaminating) | H(+) + NADH(2-) + 2-oxoglutarate + L-glutamine zwitterion ⇌ NAD(+) + 2 L-glutamate | intracellular | 1.4.1.14 | KSE_20420 or KSE_20430 or KSE_03840 or KSE_28940 or KSE_08110 or KSE_08920 or KSE_41230 or KSE_47080 or MetaCyc_GJFD_2029_MONOMER or MetaCyc_GJFD_2030_MONOMER or MetaCyc_GJFD_2098_MONOMER | -
L-glutamate:NAD+ oxidoreductase (deaminating) | H2O + NAD(+) + L-glutamate ⇌ H(+) + NADH(2-) + NH4(+) + 2-oxoglutarate | intracellular | 1.4.1.2, 1.4.1.3, 1.4.1.4 | KSE_28940 or KSE_03840 or KSE_20420 or KSE_20430 or MetaCyc_GJFD_2889_MONOMER | -
L-Glutamate:NADP+ oxidoreductase (deaminating) | H2O + NADP(+) + L-glutamate ⇌ H(+) + NH4(+) + 2-oxoglutarate + NADPH | intracellular | 1.4.1.13, 1.4.1.2, 1.4.1.3, 1.4.1.4 | KSE_03840 or KSE_20420 or KSE_20430 or KSE_28940 or MetaCyc_GJFD_376_MONOMER or MetaCyc_GJFD_2029_MONOMER or MetaCyc_GJFD_2030_MONOMER or MetaCyc_GJFD_2098_MONOMER | -
L-glutamate:ferredoxin oxidoreductase (transaminating) | 2 H(+) + 2 reduced ferredoxin + 2-oxoglutarate + L-glutamine zwitterion ⇌ 2 oxidized ferredoxin + 2 L-glutamate | intracellular | 1.4.7.1 | MetaCyc_GJFD_2029_MONOMER or MetaCyc_GJFD_2030_MONOMER or MetaCyc_GJFD_2098_MONOMER | -
nitrite:ferredoxin oxidoreductase | nitrite + 2 oxidized ferredoxin + H2O ⇌ 2 reduced ferredoxin + nitrate | intracellular | 1.7.7.2 | KSE_58980 or KSE_68640 or MetaCyc_GJFD_6059_MONOMER | -
Ammonia:ferredoxin oxidoreductase | 7 H(+) + nitrite + 6 reduced ferredoxin ⇌ NH4(+) + 6 oxidized ferredoxin + 2 H2O | intracellular | 1.7.7.1 | KSE_25220 or KSE_25230 or KSE_27730 or KSE_58970 | -
NIRBD-RXN.c | 5 H(+) + 3 NADH(2-) + nitrite ⇌ NH4(+) + 2 H2O + 3 NAD(+) | intracellular | 1.6.6.-, 1.7.1.4 | KSE_25220 or KSE_25230 or KSE_27730 or KSE_58970 | -
nitrite:NAD+ oxidoreductase | H(+) + NADH(2-) + nitrate ⇌ nitrite + H2O + NAD(+) | intracellular | 1.17.3.2, 1.7.1.1, 1.7.1.2 | KSE_58980 or KSE_68640 or MetaCyc_GJFD_6059_MONOMER | -
nitrite:acceptor oxidoreductase | nitrite + H2O + an oxidized electron acceptor ⇌ nitrate + AH2 | intracellular | 1.7.99.4 | KSE_58980 or KSE_68640 or MetaCyc_GJFD_6059_MONOMER | -
nitrite:NADP+ oxidoreductase | H(+) + nitrate + NADPH ⇌ nitrite + H2O + NADP(+) | intracellular | 1.7.1.1, 1.7.1.2, 1.7.1.3 | KSE_58980 or KSE_68640 or MetaCyc_GJFD_6059_MONOMER | -
Nitrite reductase (NAD(P)H) | 5 H(+) + nitrite + 3 NADPH ⇌ NH4(+) + 2 H2O + 3 NADP(+) | intracellular | 1.7.1.4 | KSE_25220 or KSE_25230 or KSE_27730 or KSE_58970 or MetaCyc_GJFD_2504_MONOMER or MetaCyc_GJFD_2505_MONOMER | -
ammonia:ferricytochrome-c oxidoreductase | 6 H(+) + nitrite + 6 ferrocytochrome c ⇌ NH4(+) + 2 H2O + 6 ferricytochrome c | intracellular | 1.7.2.2 | KSE_25220 or KSE_25230 or KSE_27730 or KSE_58970 | -
ethylnitronate:oxygen 2-oxidoreductase (nitrite-forming) | H(+) + nitrite + H2O + flavin mononucleotide + acetaldehyde ⇌ FMNH2 + nitroethane + dioxygen | intracellular | 1.13.12.16 | KSE_66990 | -
carbonate hydro-lyase (carbon-dioxide-forming) | H(+) + bicarbonate ⇌ CO(2) + H2O | intracellular | 1.6.5.4, 4.2.1.1 | KSE_07700 or KSE_21320 or KSE_35960 or MetaCyc_GJFD_756_MONOMER or MetaCyc_GJFD_2119_MONOMER or MetaCyc_GJFD_3592_MONOMER | -